One subsystem of 1033736.3 (emmamglass/ProbioticsAndWomensHealth), a genome-scale metabolic model of Brevibacterium senegalense: 17 reactions and 15 genes.
The model file names no subsystems; reactions are grouped by the subsystem or pathway that their identifiers have in BiGG, VMH, KEGG or MetaCyc, so a group may be only a fragment of its pathway.
Identifiers like blut:EW640_08060 are KEGG genes, often of other species, which seem to stand in for this genome's matching genes.

reaction | equation | compartment | EC | gene rule | PMID
2-C-methyl-D-erythritol 2,4-cyclodiphosphate synthase | 2-C-methyl-D-erythritol2-4-cyclodiphosphate + CMP -> 2-phospho-4--cytidine5-diphospho-2-C-methyl-D-erythritol | cytosol | 4.6.1.12 | blut:EW640_08060 | -
Cdp-Me Kinase | 4--cytidine5-diphospho-2-C-methyl-D-erythritol + ATP <-> ADP + H+ + 2-phospho-4--cytidine5-diphospho-2-C-methyl-D-erythritol | cytosol | 2.7.1.148 | bri:FDF13_07155 | -
Hydroxymethylglutaryl-Coa Reductase | Mevalonic acid + 2 NAD + CoA <-> 2 NADH + 2 H+ + HMG-CoA | cytosol | 1.1.1.88 | rhs:A3Q41_04793 | -
Atp:(R)-5-Phosphomevalonate Phosphotransferase | 5-phosphomevalonate + ATP + H+ <-> ADP + 5-diphosphomevalonate | cytosol | 2.7.4.2 | ltr:EVS81_04295 | -
Atp:(R)-5-Diphosphomevalonate Carboxy-Lyase (Adding Atp; Isopentenyl-Diphosphate-Forming) | 5-diphosphomevalonate + ATP -> Isopentenyldiphosphate + ADP + Phosphate + CO2 | cytosol | 4.1.1.33 | ltr:EVS81_04290 | -
(2E,6E)-farnesyl diphosphate synthase | Geranyldiphosphate + Isopentenyldiphosphate -> Farnesyldiphosphate + PPi + H+ | cytosol | 2.5.1.10 | mfol:DXT68_12215 or bri:FDF13_12705 | -
Trans,Trans-Farnesyl-Diphosphate:Isopentenyl-Diphosphate Farnesyltranstransferase | Isopentenyldiphosphate + Farnesyldiphosphate -> PPi + H+ + Geranylgeranyl diphosphate | cytosol | 2.5.1.29 | mfol:DXT68_12215 or bri:FDF13_12705 | -
Heppp Synthase | 4 Isopentenyldiphosphate + Farnesyldiphosphate -> all-trans-Heptaprenyl diphosphate + 4 PPi + 4 H+ | cytosol | 2.5.1.30 | blut:EW640_14135 | -
Undecaprenyl diphosphate synthase | 8 Isopentenyldiphosphate + Farnesyldiphosphate -> 8 PPi + 8 H+ + Bactoprenyl diphosphate | cytosol | 2.5.1.31 | - | -
(2E,6E)-farnesyl diphosphate synthetase | DMAPP + Isopentenyldiphosphate -> PPi + H+ + Geranyldiphosphate | cytosol | 2.5.1.1 | mfol:DXT68_12215 or bri:FDF13_12705 | -
Z-farnesyl diphosphate synthase | Isopentenyldiphosphate + Geranyldiphosphate -> (2Z,6E)-Farnesyl diphosphate + PPi + H+ | cytosol | 2.5.1.68 | blut:EW640_05650 | -
(2Z,6E)-farnesyl-diphosphate:isopentenyl-diphosphate cistransferase (adding 9-11 isopentenyl units) | Isopentenyldiphosphate + (2Z,6E)-Farnesyl diphosphate <-> trans,polycis-Polyprenyl diphosphate + PPi + H+ | cytosol | 2.5.1.88 | blut:EW640_02245 | -
Isopentenylpyrophosphate Isomerase | Isopentenyldiphosphate <-> DMAPP | cytosol | 5.3.3.2 | ltr:EVS81_04300 | -
1-Deoxy-D-xylulose-5-phosphate isomeroreductase | 2-C-methyl-D-erythritol4-phosphate + NADP <-> NADPH + H+ + 1-deoxy-D-xylulose5-phosphate | cytosol | 1.1.1.267 | bri:FDF13_13615 | -
(E)-4-hydroxy-3-methylbut-2-en-1-yl-diphosphate:oxidized ferredoxin | 2 H+ + 2-C-methyl-D-erythritol2-4-cyclodiphosphate + 2 Reducedferredoxin <-> H2O + 1-Hydroxy-2-methyl-2-butenyl 4-diphosphate + 2 Oxidizedferredoxin | cytosol | 1.17.7.1 | bri:FDF13_13600 | -
(E)-4-hydroxy-3-methylbut-2-en-1-yl diphosphate reductase | 1-Hydroxy-2-methyl-2-butenyl 4-diphosphate + NADH + H+ -> H2O + NAD + DMAPP | cytosol | 1.17.1.2 | blut:EW640_05610 or mtho:MOTHE_c13140 | -
(E)-4-hydroxy-3-methylbut-2-en-1-yl diphosphate reductase | NADPH + H+ + 1-Hydroxy-2-methyl-2-butenyl 4-diphosphate -> H2O + NADP + Isopentenyldiphosphate | cytosol | 1.17.1.2 | blut:EW640_05610 or mtho:MOTHE_c13140 | -

Genes: ltr:EVS81_04290, mfol:DXT68_12215, bri:FDF13_12705, blut:EW640_08060, rhs:A3Q41_04793, blut:EW640_05610, mtho:MOTHE_c13140, blut:EW640_05650, blut:EW640_14135, ltr:EVS81_04295, blut:EW640_02245, bri:FDF13_07155, ltr:EVS81_04300, bri:FDF13_13615, bri:FDF13_13600

Subsystem: Terpenoid backbone biosynthesis